ROS detoxification in Homo sapiens
Subsystem of HOP92 (SysBioChalmers/EnzymeConstrained_humanModels), a genome-scale metabolic model of Homo sapiens. It holds 7 reactions and 5 genes.

1. HMR_3960, EC 1.15.1.1
   2 H+ + 2 O2- => H2O2 + O2  (cytosol)
   Genes: SOD3 or SOD2 or SOD1 or ENSG00000285441
   Evidence: PMID 17603022, 6240978, 7876265

2. HMR_3980, EC 1.11.1.6
   2 H2O2 => 2 H2O + O2  (cytosol)
   Genes: CAT
   Evidence: PMID 12054464, 1657986

3. HMR_3982, EC 1.11.1.6
   2 H2O2 => 2 H2O + O2  (mitochondria)
   Genes: CAT
   Evidence: PMID 12054464, 1657986

4. HMR_8409, EC 1.15.1.1
   2 H+ + 2 O2- => H2O2 + O2  (extracellular)
   Genes: SOD3

5. HMR_8410, EC 1.15.1.1
   2 H+ + 2 O2- => H2O2 + O2  (mitochondria)
   Genes: SOD2 or ENSG00000285441

6. HMR_8413, EC 1.15.1.1
   2 H+ + 2 O2- => H2O2 + O2  (nucleus)
   Genes: SOD1

7. HMR_8415, EC 1.15.1.1
   2 H+ + 2 O2- => H2O2 + O2  (peroxisome)
   Genes: SOD1

Genes: SOD3, SOD2, SOD1, ENSG00000285441, CAT